Path2Models BMID000000142384: Pantothenate and CoA biosynthesis
Organism: Eubacterium rectale DSM 17629
18 reactions and 15 genes.
The model assigns no subsystems; reactions are grouped by the KEGG pathway of their KEGG reaction, so a group may be only a fragment of its pathway. Arrows are two-way because the pipeline did not curate directions.

- H(+) + 2 pyruvate ⇌ CO(2) + 2-acetyllactate in the intracellular. pyruvate:pyruvate acetaldehydetransferase (decarboxylating) (EC 2.2.1.6, 4.1.3.18), encoded by EUR_14720 or EUR_16590 or EUR_22740.
- H(+) + 2-acetyllactate + NADPH ⇌ NADP(+) + 2,3-dihydroxy-3-methylbutanoate in the intracellular. 2,3-Dihydroxy-3-methylbutanoate:NADP+ oxidoreductase (isomerizing) (EC 1.1.1.86), encoded by EUR_16580.
- 2,3-dihydroxy-3-methylbutanoate ⇌ H2O + 3-methyl-2-oxobutanoate in the intracellular. 2,3-Dihydroxy-3-methylbutanoate hydro-lyase (EC 4.2.1.9), encoded by EUR_14730.
- 3-methyl-2-oxobutanoate + L-glutamate ⇌ L-valine zwitterion + 2-oxoglutarate in the intracellular. L-Valine:2-oxoglutarate aminotransferase (EC 2.6.1.42, 2.6.1.6), encoded by EUR_27500 or EUR_23200.
- (6R)-5,10-methylenetetrahydrofolate + H2O + 3-methyl-2-oxobutanoate ⇌ (6S)-5,6,7,8-tetrahydrofolate + 2-dehydropantoate in the intracellular. 5,10-Methylenetetrahydrofolate:3-methyl-2-oxobutanoate hydroxymethyltransferase (EC 2.1.2.11), encoded by EUR_26370.
- H(+) + L-aspartate(1-) ⇌ CO(2) + beta-alanine zwitterion in the intracellular. L-aspartate 1-carboxy-lyase (beta-alanine-forming) (EC 4.1.1.11, 4.1.1.15), encoded by EUR_26390.
- H(+) + diphosphate(3-) + AMP + (R)-pantothenate ⇌ beta-alanine zwitterion + ATP + (R)-pantoate in the intracellular. (R)-Pantoate:beta-alanine ligase (AMP-forming) (EC 6.3.2.1), encoded by EUR_26380.
- H2O + (R)-pantothenate ⇌ beta-alanine zwitterion + (R)-pantoate in the intracellular. Pantothenate amidohydrolase (EC 3.5.1.22), encoded by EUR_26380.
- H(+) + N-[(R)-4-phosphonatopantothenoyl]-L-cysteinate ⇌ CO(2) + D-pantetheine 4'-phosphate in the intracellular. N-[(R)-4'-Phosphopantothenoyl]-L-cysteine carboxy-lyase (EC 4.1.1.36), encoded by EUR_03600.
- H(+) + D-pantetheine 4'-phosphate + ADP ⇌ pantetheine + ATP in the intracellular. ATP:pantothenate 4'-phosphotransferase (EC 2.7.1.33, 2.7.1.34), encoded by EUR_28960.
- H(+) + ATP + D-pantetheine 4'-phosphate ⇌ diphosphate(3-) + 3'-dephospho-CoA(2-) in the intracellular. ATP:pantetheine-4'-phosphate adenylyltransferase (EC 2.7.7.3), encoded by EUR_12530.
- H(+) + CoA + ADP ⇌ ATP + 3'-dephospho-CoA(2-) in the intracellular. ATP:dephospho-CoA 3'-phosphotransferase (EC 2.7.1.24), encoded by EUR_19170.
- H2O + 3'-dephospho-CoA(2-) ⇌ 2 H(+) + AMP + D-pantetheine 4'-phosphate in the intracellular. Dephospho-CoA nucleotidohydrolase (EC 3.6.1.9), encoded by EUR_12530.
- H(+) + diphosphate(3-) + AMP + N-[(R)-4-phosphonatopantothenoyl]-L-cysteinate ⇌ ATP + (R)-4'-phosphopantothenate + L-cysteine zwitterion in the intracellular. (R)-4'-Phosphopantothenate:L-cysteine ligase (EC 6.3.2.5), encoded by EUR_03600.
- (R)-4'-phosphopantothenate + L-cysteine zwitterion + CTP(3-) ⇌ H(+) + diphosphate(3-) + CMP + N-[(R)-4-phosphonatopantothenoyl]-L-cysteinate in the intracellular. (R)-4'-Phosphopantothenate:L-cysteine ligase (EC 6.3.2.5), encoded by EUR_03600.
- H(+) + N-[(R)-4-phosphonatopantothenoyl]-L-cysteinate + ADP ⇌ ATP + N-[(R)-pantothenoyl]-L-cysteinate in the intracellular. ATP:pantothenate 4'-phosphotransferase (EC 2.7.1.33), encoded by EUR_28960.
- H(+) + (R)-4'-phosphopantothenate + ADP ⇌ ATP + (R)-pantothenate in the intracellular. ATP:pantothenate 4'-phosphotransferase (EC 2.7.1.33), encoded by EUR_28960.
- CoA + apo-[acyl-carrier protein] ⇌ adenosine 3',5'-bisphosphate + holo-[acyl-carrier protein] in the intracellular. CoA:apo-[acyl-carrier-protein] pantetheinephosphotransferase (EC 2.7.8.-, 2.7.8.7), encoded by EUR_24440.